Ethylbenzene degradation in Desulfobacterium autotrophicum (strain ATCC 43914 / DSM 3382 / HRM2)
Subsystem of Path2Models BMID000000140781, a genome-scale metabolic model of Desulfobacterium autotrophicum (strain ATCC 43914 / DSM 3382 / HRM2). It holds 1 reaction and 1 gene.
The model assigns no subsystems; reactions are grouped by the KEGG pathway of their KEGG reaction, so a group may be only a fragment of its pathway. Arrows are two-way because the pipeline did not curate directions.

1. R05506 (MNXR59866_i), EC 2.3.1.-, 2.3.1.16
   CoA + 3-oxo-3-phenylpropionyl-CoA ⇌ acetyl-CoA(4-) + benzoyl-CoA  (intracellular)
   Genes: HRM2_48420
   KEGG R05506